ModelinRefCondition_pgp183_9_12_15_c (bgoli/cbmpy-dev): Methionine Metabolism
Organism: an organism or community that the file does not name
5 reactions.
The model file names no subsystems; reactions are grouped by the subsystem or pathway that their identifiers have in BiGG, VMH, KEGG or MetaCyc, so a group may be only a fragment of its pathway.

1. homoserine O-trans-acetylase, EC 2.3.1.31
   Acetyl-CoA + L-Homoserine => CoA + O Acetyl L homoserine  (cytosol)

2. adenosylhomocysteinase, EC 3.3.1.1
   H2O + S-Adenosyl-L-homocysteine => Adenosine + L-Homocysteine  (cytosol)

3. methionine synthase irreversible, EC 2.1.1.13
   L-Homocysteine + 5-Methyltetrahydrofolate => H+ + 5,6,7,8-Tetrahydrofolate + L-Methionine  (cytosol)

4. methionine adenosyltransferase, EC 2.5.1.6
   ATP + H2O + L-Methionine => Diphosphate + Phosphate + S-Adenosyl-L-methionine  (cytosol)

5. cystathionine b-lyase, EC 4.4.1.8
   H2O + L-Cystathionine => Pyruvate + L-Homocysteine + Ammonium  (cytosol)